One subsystem of Enterobacter-Hormaechei (paromita98/RECONSTRUCTION-OF-GENOME-SCALE-METABOLIC-MODEL), a genome-scale metabolic model of Enterobacter hormaechei: 17 reactions and 5 genes.

- ATP + 2'-Deoxy-5-hydroxymethylcytidine-5'-diphosphate <-> ADP + 2'-Deoxy-5-hydroxymethylcytidine-5'-triphosphate in the cytosol. ATP:2'-deoxy-5-hydroxymethylcytidine-5'-diphosphate phosphotransferase (EC 2.7.4.6), encoded by NZ_CP035385_1_3458865_3458437.
- ATP + UDP <-> ADP + UTP in the cytosol. ATP:UDP phosphotransferase (EC 2.7.4.6), encoded by NZ_CP035385_1_3458865_3458437.
- ATP + GDP <-> ADP + GTP in the cytosol. ATP:GDP phosphotransferase (EC 2.7.4.6), encoded by NZ_CP035385_1_3458865_3458437.
- ATP + NDP <-> ADP + NTP in the cytosol. ATP:nucleoside-diphosphate phosphotransferase (EC 2.7.4.6), encoded by NZ_CP035385_1_3458865_3458437.
- ATP + CDP <-> ADP + CTP in the cytosol. ATP:CDP phosphotransferase (EC 2.7.4.6), encoded by NZ_CP035385_1_3458865_3458437.
- ATP + IDP <-> ADP + ITP in the cytosol. ATP:IDP phosphotransferase (EC 2.7.4.6), encoded by NZ_CP035385_1_3458865_3458437.
- ATP + dTDP <-> ADP + TTP in the cytosol. ATP:dTDP phosphotransferase (EC 2.7.4.6), encoded by NZ_CP035385_1_3458865_3458437.
- ATP + dIDP <-> ADP + dITP in the cytosol. ATP:dIDP phosphotransferase (EC 2.7.4.6), encoded by NZ_CP035385_1_3458865_3458437.
- ATP + dADP <-> ADP + dATP in the cytosol. ATP:dADP phosphotransferase (EC 2.7.4.6), encoded by NZ_CP035385_1_3458865_3458437.
- ATP + dGDP <-> ADP + dGTP in the cytosol. ATP:dGDP phosphotransferase (EC 2.7.4.6), encoded by NZ_CP035385_1_3458865_3458437.
- ATP + dCDP <-> ADP + dCTP in the cytosol. ATP:dCDP phosphotransferase (EC 2.7.4.6), encoded by NZ_CP035385_1_3458865_3458437.
- ATP + dUDP <-> ADP + dUTP in the cytosol. ATP:dUDP phosphotransferase (EC 2.7.4.6), encoded by NZ_CP035385_1_3458865_3458437.
- ADP + trdrd -> H2O + dADP + trdox in the cytosol. 2'-Deoxyadenosine 5'-diphosphate:oxidized-thioredoxin 2'-oxidoreductase (EC 1.17.4.1), encoded by (NZ_CP035385_1_3245568_3247850 or NZ_CP035385_1_3621287_3623428) and (NZ_CP035385_1_3247962_3249089 or NZ_CP035385_1_3623441_3624397).
- H2O + trdox + 2'-Deoxyribonucleoside diphosphate <-> trdrd + Ribonucleoside diphosphate in the cytosol. 2'-Deoxyribonucleoside diphosphate:oxidized-thioredoxin 2'-oxidoreductase (EC 1.17.4.1), encoded by (NZ_CP035385_1_3245568_3247850 or NZ_CP035385_1_3621287_3623428) and (NZ_CP035385_1_3247962_3249089 or NZ_CP035385_1_3623441_3624397).
- GDP + trdrd -> H2O + dGDP + trdox in the cytosol. 2'-Deoxyguanosine 5'-diphosphate:oxidized-thioredoxin 2'-oxidoreductase (EC 1.17.4.1), encoded by (NZ_CP035385_1_3245568_3247850 or NZ_CP035385_1_3621287_3623428) and (NZ_CP035385_1_3247962_3249089 or NZ_CP035385_1_3623441_3624397).
- UDP + trdrd -> H2O + dUDP + trdox in the cytosol. 2'-Deoxyuridine 5'-diphosphate:oxidized-thioredoxin 2'-oxidoreductase (EC 1.17.4.1), encoded by (NZ_CP035385_1_3245568_3247850 or NZ_CP035385_1_3621287_3623428) and (NZ_CP035385_1_3247962_3249089 or NZ_CP035385_1_3623441_3624397).
- CDP + trdrd -> H2O + dCDP + trdox in the cytosol. 2'-Deoxycytidine diphosphate:oxidized-thioredoxin 2'-oxidoreductase (EC 1.17.4.1), encoded by (NZ_CP035385_1_3245568_3247850 or NZ_CP035385_1_3621287_3623428) and (NZ_CP035385_1_3247962_3249089 or NZ_CP035385_1_3623441_3624397).

Subsystem: adenosine deoxyribonucleotides de novo biosynthesis